Glycolysis / Gluconeogenesis in Lactobacillus crispatus
Subsystem of Lactobacillus crispatus strain PSS7772C (Tjmoutinho/Lactobacillus), a genome-scale metabolic model of Lactobacillus crispatus. It holds 17 reactions and 23 genes.
The model file names no subsystems; reactions are grouped by the subsystem or pathway that their identifiers have in BiGG, VMH, KEGG or MetaCyc, so a group may be only a fragment of its pathway.

1. ATP:oxaloacetate carboxy-lyase (transphosphorylating;phosphoenolpyruvate-forming) (rxn00247_c), EC 4.1.1.49
   ATP + Oxaloacetate → ADP + CO2 + Phosphoenolpyruvate  (cytosol)
   Genes: 47770__SBML_DOT$SBML_DOT__peg_._553

2. ITP:oxaloacetate carboxy-lyase (adding ITP; phosphoenolpyruvate-forming) (rxn00519_c), EC 4.1.1.32
   Oxaloacetate + ITP ⇌ CO2 + Phosphoenolpyruvate + IDP  (cytosol)
   Genes: 47770__SBML_DOT$SBML_DOT__peg_._365

3. ATP:pyruvate 2-O-phosphotransferase (rxn00148_c), EC 2.7.1.40
   ATP + Pyruvate ⇌ ADP + Phosphoenolpyruvate + H+  (cytosol)
   Genes: 47770__SBML_DOT$SBML_DOT__peg_._451

4. 2-phospho-D-glycerate hydro-lyase (phosphoenolpyruvate-forming) (rxn00459_c), EC 4.2.1.11
   2-Phospho-D-glycerate ⇌ H2O + Phosphoenolpyruvate  (cytosol)
   Genes: 47770__SBML_DOT$SBML_DOT__peg_._1940

5. Salicin 6-phosphate glucohydrolase (rxn03482_c), EC 3.2.1.86
   H2O + Salicin-6P → beta-D-Glucose 6-phosphate + Saligenin  (cytosol)
   Genes: (47770__SBML_DOT$SBML_DOT__peg_._1945 or 47770__SBML_DOT$SBML_DOT__peg_._1948 or 47770__SBML_DOT$SBML_DOT__peg_._2258 or 47770__SBML_DOT$SBML_DOT__peg_._348) or (47770__SBML_DOT$SBML_DOT__peg_._1945 or 47770__SBML_DOT$SBML_DOT__peg_._1948 or 47770__SBML_DOT$SBML_DOT__peg_._2258 or 47770__SBML_DOT$SBML_DOT__peg_._348)

6. beta-D-Glucose 6-phosphate ketol-isomerase (rxn02380_c), EC 5.3.1.9
   beta-D-Glucose 6-phosphate ⇌ D-fructose-6-phosphate  (cytosol)
   Genes: 47770__SBML_DOT$SBML_DOT__peg_._2200

7. alpha-D-Glucose 6-phosphate ketol-isomerase (rxn01977_c), EC 5.1.3.15, 5.3.1.9
   D-glucose-6-phosphate ⇌ beta-D-Glucose 6-phosphate  (cytosol)
   Genes: 47770__SBML_DOT$SBML_DOT__peg_._2200

8. D-Glyceraldehyde-3-phosphate:NAD+ oxidoreductase(phosphorylating) (rxn00781_c), EC 1.2.1.12, 1.2.1.59
   NAD + Phosphate + Glyceraldehyde3-phosphate ⇌ NADH + H+ + 1,3-Bisphospho-D-glycerate  (cytosol)
   Genes: 47770__SBML_DOT$SBML_DOT__peg_._2340

9. ATP:3-phospho-D-glycerate 1-phosphotransferase (rxn01100_c), EC 2.7.2.3
   ATP + 3-Phosphoglycerate ⇌ ADP + 1,3-Bisphospho-D-glycerate  (cytosol)
   Genes: 47770__SBML_DOT$SBML_DOT__peg_._2339

10. GTP:oxaloacetate carboxy-lyase (adding GTP;phosphoenolpyruvate-forming) (rxn00305_c), EC 4.1.1.32
   Oxaloacetate + GTP → CO2 + GDP + Phosphoenolpyruvate  (cytosol)
   Genes: 47770__SBML_DOT$SBML_DOT__peg_._365

11. (S)-Lactate:NAD+ oxidoreductase (rxn00499_c), EC 1.1.1.27
   NAD + L-Lactate ⇌ NADH + Pyruvate + H+  (cytosol)
   Genes: (47770__SBML_DOT$SBML_DOT__peg_._1173 or 47770__SBML_DOT$SBML_DOT__peg_._270 or 47770__SBML_DOT$SBML_DOT__peg_._602) or (47770__SBML_DOT$SBML_DOT__peg_._1173 or 47770__SBML_DOT$SBML_DOT__peg_._270 or 47770__SBML_DOT$SBML_DOT__peg_._602)

12. D-glyceraldehyde-3-phosphate aldose-ketose-isomerase (rxn00747_c), EC 5.3.1.1
   Glyceraldehyde3-phosphate ⇌ Glycerone-phosphate  (cytosol)
   Genes: 47770__SBML_DOT$SBML_DOT__peg_._2338

13. Arbutin 6-phosphate glucohydrolase (rxn03481_c), EC 3.2.1.86
   H2O + Arbutin-6P → Quinol + beta-D-Glucose 6-phosphate  (cytosol)
   Genes: (47770__SBML_DOT$SBML_DOT__peg_._1945 or 47770__SBML_DOT$SBML_DOT__peg_._1948 or 47770__SBML_DOT$SBML_DOT__peg_._2258 or 47770__SBML_DOT$SBML_DOT__peg_._348) or (47770__SBML_DOT$SBML_DOT__peg_._1945 or 47770__SBML_DOT$SBML_DOT__peg_._1948 or 47770__SBML_DOT$SBML_DOT__peg_._2258 or 47770__SBML_DOT$SBML_DOT__peg_._348)

14. 2-Phospho-D-glycerate 2,3-phosphomutase (rxn01106_c), EC 5.4.2.1, 5.4.2.11, 5.4.2.12
   2-Phospho-D-glycerate ⇌ 3-Phosphoglycerate  (cytosol)
   Genes: 47770__SBML_DOT$SBML_DOT__peg_._623 or 47770__SBML_DOT$SBML_DOT__peg_._708

15. Ethanol:NAD+ oxidoreductase (rxn00543_c), EC 1.1.1.1, 1.1.1.71
   NAD + Ethanol ⇌ NADH + H+ + Acetaldehyde  (cytosol)
   Genes: (47770__SBML_DOT$SBML_DOT__peg_._1991 or 47770__SBML_DOT$SBML_DOT__peg_._566 or 47770__SBML_DOT$SBML_DOT__peg_._567 or 47770__SBML_DOT$SBML_DOT__peg_._648) or (47770__SBML_DOT$SBML_DOT__peg_._1991 or 47770__SBML_DOT$SBML_DOT__peg_._566 or 47770__SBML_DOT$SBML_DOT__peg_._567 or 47770__SBML_DOT$SBML_DOT__peg_._648)

16. alpha-D-Glucose 1-phosphate 1,6-phosphomutase (rxn00704_c), EC 5.4.2.2, 5.4.2.5
   Glucose-1-phosphate ⇌ D-glucose-6-phosphate  (cytosol)
   Genes: 47770__SBML_DOT$SBML_DOT__peg_._1209

17. D-glucose 1-epimerase (rxn01171_c), EC 5.1.3.3
   D-Glucose ⇌ beta-D-Glucose  (cytosol)
   Genes: 47770__SBML_DOT$SBML_DOT__peg_._1008